One subsystem of Path2Models BMID000000141990, a genome-scale metabolic model of Rhodococcus erythropolis (strain PR4 / NBRC 100887): 1 reaction.
The model assigns no subsystems; reactions are grouped by the KEGG pathway of their KEGG reaction, so a group may be only a fragment of its pathway. Arrows are two-way because the pipeline did not curate directions.

1. 2-trans,6-trans-farnesol:NADP+ 1-oxidoreductase, EC 1.1.1.216
   H(+) + (2E,6E)-farnesal + NADPH <=> (2E,6E)-farnesol + NADP(+)  (intracellular)

Subsystem: Sesquiterpenoid and triterpenoid biosynthesis